725.21 (emmamglass/PATHGENN), a genome-scale metabolic model of Haemophilus influenzae biotype aegyptius: subsystems with one or two reactions
The model file names no subsystems; reactions are grouped by the subsystem or pathway that their identifiers have in BiGG, VMH, KEGG or MetaCyc, so a group may be only a fragment of its pathway.
Gene identifiers with a prefix, such as rpne:NCTC8284_03738, appear to be sequence matches in KEGG and can belong to other species.

molybdenum cofactor biosynthesis
1. ATP:molybdopterin adenylyltransferase (rxn16574_c), EC 2.7.7.75
   Molybdopterin + ATP ⇌ 5'-O-{[({[(5aR,8R,9aR)-2-amino-4-oxo-6-sulfanyl-7-sulfido-3,5,5a,8,9a,10-hexahydro-4H-pyrano[3,2-g]pteridin-8-yl]methoxy}phosphinato)oxy]phosphinato}adenosine + PPi  (cytosol)
   Genes: rpne:NCTC8284_03738 or hif:HIBPF_02860
2. Adenylyl-Molybdopterin:Molybdate Molybdate Transferase (Amp-Forming) (rxn16583_c), EC 2.10.1.1
   Molybdate + H+ + 5'-O-{[({[(5aR,8R,9aR)-2-amino-4-oxo-6-sulfanyl-7-sulfido-3,5,5a,8,9a,10-hexahydro-4H-pyrano[3,2-g]pteridin-8-yl]methoxy}phosphinato)oxy]phosphinato}adenosine ⇌ Mo-molybdopterin + H2O + AMP  (cytosol)
   Genes: asr:WL1483_2535 or aai:AARI_04680 or hif:HIBPF_07970 or masw:AM586_22585 or iva:Isova_2221

Pentose and glucuronate interconversions
1. GALU (rxn38117_c), EC 2.7.7.9
   UTP + Glucose-1-phosphate ⇌ UDP-glucose + PPi  (cytosol)
   Genes: hit:NTHI0976
2. Xylulokinase (rxn32122_c), EC 2.7.1.17
   D-Lyxulose + ATP ⇌ ADP + H+ + D-Xylulose5-phosphate  (cytosol)
   Genes: tep:TepRe1_2052

pyruvate fermentation to acetate and lactate I
1. Pyruvate Dehydrogenase (rxn30418_c), EC 1.2.1.-, 1.2.1.M10, 1.2.4.1
   NAD + CoA + Pyruvate ⇌ NADH + CO2 + Acetyl-CoA  (cytosol)
   Genes: hif:HIBPF_06080 or hif:HIBPF_06070 or hif:HIBPF_06090 or spho:C3E99_02635

C5-Branched dibasic acid metabolism
1. Itaconate--CoA ligase (ADP-forming) (rxn30152_c), EC 6.2.1.5
   Itaconate + ATP + CoA ⇌ Itaconyl-CoA + ADP + Phosphate  (cytosol)
   Genes: hif:HIBPF_10670 or hif:HIBPF_10680

Lipoic acid metabolism
1. octanoyl-[acp]:protein N6-octanoyltransferase (rxn07580_c), EC 2.3.1.181
   Apoprotein + Octanoyl-ACP ⇌ ACP + Protein N6-(octanoyl)lysine + H+  (cytosol)
   Genes: hif:HIBPF_00310

Kdo transfer to lipid IVA III (Chlamydia)
1. Cmp-3-Deoxy-D-Manno-Oct-2-Ulosonate:(Kdo)2-Lipid Iva 3-Deoxy-D-Manno-Oct-2-Ulosonate Transferase [(2->8) Glycosidic Bond-Forming] (rxn16607_c), EC 2.4.99.14
   CMP-KDO + kdo2-lipid iva ⇌ Kdo3-lipid IVA + CMP + H+  (cytosol)
   Genes: hor:Hore_18890 or hif:HIBPF_16270 or hhl:Halha_2401

superpathway of cytosolic glycolysis (plants), pyruvate dehydrogenase and TCA cycle
1. 2-Oxoglutarate dehydrogenase complex (rxn17745_c), EC 1.2.1.M9, 1.2.4.2, 1.8.1.4
   NAD + CoA + 2-Oxoglutarate ⇌ NADH + CO2 + Succinyl-CoA  (cytosol)
   Genes: hif:HIBPF_05790 or hif:HIBPF_06070 or hif:HIBPF_05800 or spho:C3E99_02635

superpathway of seleno-compound metabolism
1. O3-Acetyl-L-serine acetate-lyase (adding hydrogen sulfide) (rxn35480_c), EC 2.5.1.47
   O-Acetyl-L-serine + Selenide ⇌ Selenocysteine + Acetate  (cytosol)
   Genes: pfla:Pflav_073950 or thap:FNC98_15825 or hif:HIBPF_11650

cyanate degradation
1. Carbonic acid hydro-lyase (rxn37640_c), EC 4.2.1.1
   H2CO3 + H+ ⇌ H2O + CO2  (cytosol)
   Genes: hin:HI1301

D-Alanine metabolism
1. ALAR (rxn38030_c), EC 5.1.1.1
   L-Alanine ⇌ D-Alanine  (cytosol)
   Genes: hif:HIBPF_09800
2. ALAALAr (rxn38070_c), EC 6.3.2.4
   ATP + 2 D-Alanine → ADP + Phosphate + H+ + Ala-Ala  (cytosol)
   Genes: hif:HIBPF_11350

citrate lyase activation
1. Atp:3'-Dephospho-Coa 5-Triphosphoribosyltransferase (rxn09320_c), EC 2.4.2.52, 2.7.8.25
   ATP + Dephospho-CoA ⇌ 2'-(5''-triphosphoribosyl)-3'-dephospho-CoA + Adenine  (cytosol)
   Genes: hif:HIBPF_00250

glycerol degradation V
1. Phosphoenolpyruvate:glycerone phosphotransferase (rxn00745_c), EC 2.7.1.121
   Glycerone + Phosphoenolpyruvate → Pyruvate + Glycerone-phosphate  (cytosol)
   Genes: cub:BJK06_17685

Biosynthesis of ansamycins
1. 1-deoxy-1-imino-D-erythrose 4-phosphate synthase (rxn38499_c), EC 2.2.1.1
   Aminofructose 6-phosphate + ribose-5-phosphate ⇌ Iminoerythrose 4-phosphate + Sedoheptulose7-phosphate  (cytosol)
   Genes: hif:HIBPF_12350 or apv:Apar_0129

Carbon fixation in photosynthetic organisms
1. Transketolase, Putative (rxn31366_c), EC 2.2.1.1
   D-fructose-6-phosphate + Glyceraldehyde3-phosphate ⇌ D-Erythrose4-phosphate + D-Xylulose5-phosphate  (cytosol)
   Genes: hif:HIBPF_12350 or apv:Apar_0129
2. Sedoheptulose 1,7-Bisphosphate D-Glyceraldehyde-3-Phosphate-Lyase (rxn31868_c), EC 4.1.2.-, 4.1.2.13
   Glycerone-phosphate + D-Erythrose4-phosphate ⇌ Sedoheptulose 1,7-bisphosphate  (cytosol)
   Genes: hif:HIBPF_18100

Glycosphingolipid biosynthesis - ganglio series
1. N-Acetyl-D-galactosaminyl-(N-acetylneuraminyl)-D-galactosyl-D- glucosylceramide N-acetylhexosaminohydrolase (rxn15478_c), EC 3.2.1.52
   GM2 + H2O ⇌ N-Acetyl-beta-D-galactosamine + GM3  (cytosol)
   Genes: gdj:Gdia_1396

Fatty Acid Degradation
1. Probable Enoyl-Coa Hydratase/Isomerase (rxn34630_c), EC 4.2.1.-, 4.2.1.17, 4.2.1.55
   Crotonyl-CoA + H2O ⇌ (S)-3-Hydroxybutyryl-CoA  (cytosol)
   Genes: dex:HWD60_13890
2. primary_alcohol:NAD+ oxidoreductase (rxn05871_c), EC 1.1.1.1, 1.1.1.71
   1-Alcohol + NAD ⇌ NADH + H+ + RCHO  (cytosol)
   Genes: hin:HI0185

beta-Alanine metabolism
1. 3-Hydroxypropionyl-CoA hydro-lyase (rxn32064_c), EC 4.2.1.116, 4.2.1.17
   3-Hydroxypropanoyl-CoA ⇌ Acrylyl-CoA + H2O  (cytosol)
   Genes: dex:HWD60_13890
2. Malonyl-CoA Decarboxylase (rxn32740_c), EC 4.1.1.9
   H+ + Malonyl-CoA → CO2 + Acetyl-CoA  (cytosol)
   Genes: sme:SMa0151

unsaturated, even numbered fatty acid beta-oxidation
1. Atech2 (rxn32636_c), EC 4.2.1.119, 4.2.1.17, 4.2.1.55
   3-Hydroxybutanoyl-CoA ⇌ H2O + Crotonyl-CoA  (cytosol)
   Genes: dex:HWD60_13890

Naphthalene degradation
1. Alcohol:Nad+ Oxidoreductase (rxn31891_c), EC 1.1.1.1
   (2-Naphthyl)methanol + NAD ⇌ 2-Naphthaldehyde + NADH + H+  (cytosol)
   Genes: hin:HI0185
2. 1-Hydroxymethylnaphthalene:Nad+ Oxidoreductase (rxn04726_c), EC 1.1.1.1
   1-Naphthalenemethanol + NAD ⇌ 1-Naphthaldehyde + NADH + H+  (cytosol)
   Genes: hin:HI0185

Tyrosine metabolism
1. 3,4-Dihydroxyphenylglycolaldehyde Reductase (rxn38318_c), EC 1.1.1.1
   3,4-Dihydroxymandelaldehyde + NADH + H+ ⇌ 3,4-Dihydroxyphenylethyleneglycol + NAD  (cytosol)
   Genes: hin:HI0185

Retinol metabolism
1. Retinol Dehydrogenase (rxn32074_c), EC 1.1.1.1, 1.1.1.105
   Retinol + NAD ⇌ Retinal + NADH + H+  (cytosol)
   Genes: hin:HI0185

enterobacterial common antigen biosynthesis
1. Udp-N-Acetyl-D-Glucosamine:Undecaprenyl-Phosphate N-Acetyl-D-Glucosamine Phosphotransferase (rxn08040_c), EC 2.7.8.33
   Undecaprenylphosphate + UDP-N-acetylglucosamine ⇌ Undecaprenyl diphospho N-acetyl-glucosamine + UMP  (cytosol)
   Genes: hif:HIBPF_04700 or gur:Gura_3046

Limonene and pinene degradation
1. 4-isopropenyl-7-methyloxepan-2-one lactonohydrolase (rxn14136_c), EC 3.1.1.83
   (4S,7R)-4-Isopropenyl-7-methyl-2-oxo-oxepanone + H2O → (3S)-6-Hydroxy-3-isopropenyl-heptanoate + H+  (cytosol)
   Genes: kphy:AOZ06_24390

Caprolactam degradation
1. epsilon-Caprolactone lactonohydrolase (rxn02663_c), EC 3.1.1.-, 3.1.1.17
   2-Oxepanone + H2O → 6-Hydroxyhexanoate + H+  (cytosol)
   Genes: kphy:AOZ06_24390

Inositol phosphate metabolism
1. 1D-myo-Inositol 1-phosphate phosphohydrolase (rxn30897_c), EC 3.1.3.25
   Inositol 1-phosphate + H2O → L-Inositol + Phosphate  (cytosol)
   Genes: hif:HIBPF_13690
2. 1D-myo-Inositol 4-phosphate phosphohydrolase (rxn28169_c), EC 3.1.3.25
   Inositol 4-phosphate + H2O → Phosphate + L-Inositol  (cytosol)
   Genes: hif:HIBPF_13690

Cyanoamino acid metabolism
1. (R)-Prunasin beta-D-glucohydrolase (rxn15343_c), EC 3.2.1.118
   H2O + (R)-Prunasin ⇌ Mandelonitrile + ALPHA-D-GLUCOSE  (cytosol)
   Genes: now:GBF35_11770 or noa:BKM31_32915
2. amygdalin beta-glucosidase (rxn15387_c), EC 3.2.1.117
   (R)-Prunasin + ALPHA-D-GLUCOSE ⇌ (R)-Amygdalin + H2O  (cytosol)
   Genes: now:GBF35_11770 or noa:BKM31_32915

Phenylpropanoid biosynthesis
1. Beta-D-Glucosyl-2-Coumarinate Glucohydrolase (rxn33569_c), EC 3.2.1.21
   beta-D-Glucosyl-2-coumarinate + H2O ⇌ 2-Coumarinate + beta-D-Glucose  (cytosol)
   Genes: now:GBF35_11770 or noa:BKM31_32915
2. S-Adenosyl-L-Methionine:Caffeoyl-Coa 3-O-Methyltransferase (rxn33703_c), EC 2.1.1.104
   5-Hydroxyferuloyl-CoA + S-Adenosyl-L-methionine ⇌ Sinapoyl-CoA + S-Adenosyl-homocysteine + H+  (cytosol)
   Genes: arb:A9P82_09350

ribose phosphorylation
1. D-Ribose Pyranase (rxn11775_c), EC 5.-.-.-, 5.4.99.-, 5.4.99.62
   Ribose ⇌ beta-D-Ribofuranose  (cytosol)
   Genes: hin:HI0501

base-degraded thiamine salvage
1. 4-amino-5-aminomethyl-2-methylpyrimidine aminohydrolase (rxn16839_c), EC 3.5.99.2
   NH3 + Toxopyrimidine → (4-amino-2-methylpyrimidin-5-yl)methanaminium + H2O + H+  (cytosol)
   Genes: hif:HIBPF_03060

Xylene degradation
1. 2-Hydroxy-5-Methyl-Cis,Cis-Muconate 2-Oxo-5-Methyl-Cis-Muconate Isomerase (rxn03690_c), EC 5.3.2.-
   2-Hydroxy-5-methyl-cis,cis-muconate ⇌ 2-Oxo-5-methyl-cis-muconate  (cytosol)
   Genes: byi:BYI23_B008580

Styrene degradation
1. Acrylamidase (rxn38278_c), EC 3.5.1.4
   Acrylamide + H2O → Acrylate + NH3  (cytosol)
   Genes: lagg:B0E33_10030 or vei:Veis_0353

Sphingolipid metabolism
1. Sulfatide sulfohydrolase (rxn06798_c), EC 3.1.6.1, 3.1.6.8
   Sulfatide + H2O ⇌ Sulfate + H+ + Cerebroside  (cytosol)
   Genes: vir:X953_15095 or brm:Bmur_0151
2. Acylneuraminyl hydrolase (rxn15443_c), EC 3.2.1.18
   Cerebroside + 5-acetamido-3,5-dideoxy-D-glycero-beta-D-galacto-non-2-ulopyranosonate ⇌ GM4 + H2O  (cytosol)
   Genes: mgra:A4G16_10650 or avt:NCTC3438_00966

mannosylfructose biosynthesis
1. GDP-mannose: D-fructose-6-phosphate 2-alpha-D-mannosyltransferase (rxn15878_c), EC 2.4.1.246
   GDP-mannose + 6-O-phosphonato-beta-D-fructofuranose ⇌ Mannosylfructose 6-phosphate + GDP  (cytosol)
   Genes: mmed:Mame_02236

superpathway of (Kdo)2-lipid A biosynthesis
1. D-Arabinose-5-Phosphate Aldose-Ketose-Isomerase (rxn32044_c), EC 5.3.1.13
   D-Ribulose5-phosphate ⇌ D-Arabinose5-phosphate  (cytosol)
   Genes: hif:HIBPF_05641

Steroid hormone biosynthesis
1. Estrone 3-sulfate sulfohydrolase (rxn02798_c), EC 3.1.6.1, 3.1.6.2
   Estrone 3-sulfate + H2O → Estrone + Sulfate + H+  (cytosol)
   Genes: vir:X953_15095 or brm:Bmur_0151

Biosynthesis of unsaturated fatty acids
1. rxn07573 (rxn07573_c), EC 1.1.1.-
   3-Oxostearoyl-CoA + NADPH + H+ ⇌ 3-Hydroxystearoyl-CoA + NADP  (cytosol)
   Genes: hif:HIBPF_19790

Taurine and hypotaurine metabolism
1. Acetyl-Coa:Phosphate Acetyltransferase (rxn34298_c), EC 2.3.1.8
   Phosphate + Acetyl-CoA ⇌ Acetylphosphate + CoA  (cytosol)
   Genes: hif:HIBPF_10610
2. Acetate Kinase (Ec:2.7.2.1) (rxn34299_c), EC 2.7.2.15
   ATP + Acetate ⇌ ADP + Acetylphosphate  (cytosol)
   Genes: hif:HIBPF_10600

Lysine degradation
1. L-Lysine 2,3-aminomutase (rxn00321_c), EC 5.4.3.2
   L-Lysine ⇌ L-beta-Lysine  (cytosol)
   Genes: pbs:Plabr_0677

Butanoate metabolism
1. RXN-8889 (rxn25216_c), EC 2.8.3.-
   4-Hydroxybutanoate + Acetyl-CoA ⇌ 4-Hydroxybutyryl-CoA + Acetate  (cytosol)
   Genes: arf:AR1Y2_2846

thiazole biosynthesis III (eukaryotes)
1. Rxnqt-4301.C (rxn27030_c)
   2-carboxylate-4-methyl-5-beta-(ethyl adenosine 5-diphosphate) thiazole + H2O → CO2 + AMP + H+ + 4-Methyl-5--2-phosphoethyl-thiazole  (cytosol)

superpathway of phospholipid biosynthesis I (bacteria)
1. Acyl-Coa:Sn-Glycerol-3-Phosphate 1-O-Acyltransferase (rxn10204_c), EC 2.3.1.15
   strcoa + Glycerol-3-phosphate → 1-octadecanoyl-sn-glycerol 3-phosphate + CoA  (cytosol)

thiazole component of thiamine diphosphate biosynthesis IV
1. rxn45535_c, EC 2.4.2.59
   NAD + Glycine + H2S → 3 H2O + H+ + Nicotinamide + 2-carboxylate-4-methyl-5-beta-(ethyl adenosine 5-diphosphate) thiazole  (cytosol)

superpathway of purine nucleotides de novo biosynthesis II
1. glycinamide ribonucleotide transformylase (rxn04783_c), EC 2.1.2.-
   ATP + Formate + GAR → ADP + Phosphate + H+ + N-Formyl-GAR  (cytosol)

iron reduction and absorption
1. RXN-9458.ce (rxn25583_c)
   2 Fe2+ [extracellular] → 2 Fe2+ [cytosol]